Pathway: Metabolic pathways - Chlamydia trachomatis L2/25667R (part 2 of 3)
KEGG pathway ctrr01100
Organism: Chlamydia trachomatis L2/25667R (Prokaryotes > Bacteria > Chlamydiota > Chlamydia)
Projected from a reference pathway through KEGG orthologs, so not all of it need apply to this organism.
Only part of this genome's gene assignments is listed here.

## Reductive pentose phosphate cycle (Calvin cycle) (module M00165, partly present)
7) D-Fructose 6-phosphate + D-Glyceraldehyde 3-phosphate <=> D-Erythrose 4-phosphate + D-Xylulose 5-phosphate. Reaction R01067 (L225667R_00799), as in step 8 of module M00004.
8) D-Erythrose 4-phosphate + Glycerone phosphate <=> Sedoheptulose 1,7-bisphosphate. Sedoheptulose 1,7-bisphosphate <=> Glycerone phosphate + D-Erythrose 4-phosphate (R01829, EC 4.1.2.13). Catalysed by fructose-bisphosphate aldolase, class I: L225667R_00219.
9) From the product of step 7: D-Erythrose 4-phosphate + D-Fructose 6-phosphate <=> Sedoheptulose 7-phosphate + D-Glyceraldehyde 3-phosphate. Reaction R08575 (L225667R_00319), as in step 7 of module M00004.
10) From the product of step 8: Sedoheptulose 1,7-bisphosphate <=> Sedoheptulose 7-phosphate. Reaction R01845.
11) Sedoheptulose 7-phosphate + D-Glyceraldehyde 3-phosphate <=> D-Ribose 5-phosphate + D-Xylulose 5-phosphate. Reaction R01641 (L225667R_00799), as in step 6 of module M00004.
12) D-Ribose 5-phosphate <=> D-Ribulose 5-phosphate. Reaction R01056 (L225667R_00217), as in step 5 of module M00004.
13) From the product of step 11: D-Xylulose 5-phosphate <=> D-Ribulose 5-phosphate. Reaction R01529 (L225667R_00123), as in step 4 of module M00004.
14) D-Ribulose 5-phosphate <=> D-Ribulose 1,5-bisphosphate. Reaction R01523.

## Riboflavin biosynthesis, plants and bacteria, GTP => riboflavin/FMN/FAD (module M00125, partly present)
1) GTP <=> 2,5-Diamino-6-(5-phospho-D-ribosylamino)pyrimidin-4(3H)-one. Reaction R00425 (L225667R_00773), as in step 1 of module M00840.
2) 2,5-Diamino-6-(5-phospho-D-ribosylamino)pyrimidin-4(3H)-one <=> 5-Amino-6-(5'-phosphoribosylamino)uracil. 2,5-Diamino-6-(5-phospho-D-ribosylamino)pyrimidin-4(3H)-one + H2O <=> 5-Amino-6-(5'-phosphoribosylamino)uracil + Ammonia (R03459, EC 3.5.4.26). Catalysed by diaminohydroxyphosphoribosylaminopyrimidine deaminase / 5-amino-6-(5-phosphoribosylamino)uracil reductase: L225667R_00772.
3) 5-Amino-6-(5'-phosphoribosylamino)uracil <=> 5-Amino-6-(5'-phospho-D-ribitylamino)uracil. 5-Amino-6-(5'-phospho-D-ribitylamino)uracil + NADP+ <=> 5-Amino-6-(5'-phosphoribosylamino)uracil + NADPH + H+ (R03458, EC 1.1.1.193). Catalysed by diaminohydroxyphosphoribosylaminopyrimidine deaminase / 5-amino-6-(5-phosphoribosylamino)uracil reductase: L225667R_00772.
4) 5-Amino-6-(5'-phospho-D-ribitylamino)uracil <=> 5-Amino-6-(1-D-ribitylamino)uracil. Reaction R07280.
5) New starting compound: D-Ribulose 5-phosphate <=> L-3,4-Dihydroxybutan-2-one 4-phosphate. D-Ribulose 5-phosphate <=> L-3,4-Dihydroxybutan-2-one 4-phosphate + Formate (R07281, EC 4.1.99.12). Catalysed by 3,4-dihydroxy 2-butanone 4-phosphate synthase / GTP cyclohydrolase II: L225667R_00773.
6) 5-Amino-6-(1-D-ribitylamino)uracil + L-3,4-Dihydroxybutan-2-one 4-phosphate <=> 6,7-Dimethyl-8-(D-ribityl)lumazine. 5-Amino-6-(1-D-ribitylamino)uracil + L-3,4-Dihydroxybutan-2-one 4-phosphate <=> 6,7-Dimethyl-8-(D-ribityl)lumazine + 2 H2O + Orthophosphate (R04457, EC 2.5.1.78). Catalysed by 6,7-dimethyl-8-ribityllumazine synthase: L225667R_00774.
7) 6,7-Dimethyl-8-(D-ribityl)lumazine <=> Riboflavin. 2 6,7-Dimethyl-8-(D-ribityl)lumazine <=> Riboflavin + 5-Amino-6-(1-D-ribitylamino)uracil (R00066, EC 2.5.1.9). Catalysed by riboflavin synthase: L225667R_00421.
8) Riboflavin <=> FMN. ATP + Riboflavin <=> ADP + FMN (R00549, EC 2.7.1.26). Catalysed by riboflavin kinase / FMN adenylyltransferase: L225667R_00094.
9) FMN <=> FAD. ATP + FMN <=> Diphosphate + FAD (R00161, EC 2.7.7.2). Catalysed by riboflavin kinase / FMN adenylyltransferase: L225667R_00094.

## KDO2-lipid A biosynthesis, Raetz pathway, LpxL-LpxM type (module M00060, partly present)
1) UDP-N-acetyl-alpha-D-glucosamine <=> UDP-3-O-(3-hydroxytetradecanoyl)-N-acetylglucosamine. (3R)-3-Hydroxytetradecanoyl-[acyl-carrier protein] + UDP-N-acetyl-alpha-D-glucosamine <=> Acyl-carrier protein + UDP-3-O-(3-hydroxytetradecanoyl)-N-acetylglucosamine (R04567, EC 2.3.1.129). Catalysed by UDP-N-acetylglucosamine acyltransferase: L225667R_00560.
2) UDP-3-O-(3-hydroxytetradecanoyl)-N-acetylglucosamine <=> UDP-3-O-(3-hydroxytetradecanoyl)-D-glucosamine. UDP-3-O-(3-hydroxytetradecanoyl)-N-acetylglucosamine + H2O <=> UDP-3-O-(3-hydroxytetradecanoyl)-D-glucosamine + Acetate (R04587, EC 3.5.1.108). Catalysed by UDP-3-O-[3-hydroxymyristoyl] N-acetylglucosamine deacetylase: L225667R_00562.
3) UDP-3-O-(3-hydroxytetradecanoyl)-D-glucosamine <=> UDP-2,3-bis(3-hydroxytetradecanoyl)glucosamine. UDP-3-O-(3-hydroxytetradecanoyl)-D-glucosamine + (3R)-3-Hydroxytetradecanoyl-[acyl-carrier protein] <=> UDP-2,3-bis(3-hydroxytetradecanoyl)glucosamine + Acyl-carrier protein (R04550, EC 2.3.1.191). Catalysed by UDP-3-O-[3-hydroxymyristoyl] glucosamine N-acyltransferase: L225667R_00249.
4) UDP-2,3-bis(3-hydroxytetradecanoyl)glucosamine <=> Lipid X. Reaction R04549.
5) UDP-2,3-bis(3-hydroxytetradecanoyl)glucosamine + Lipid X <=> Lipid A disaccharide. UDP-2,3-bis(3-hydroxytetradecanoyl)glucosamine + Lipid X <=> UDP + Lipid A disaccharide (R04606, EC 2.4.1.182). Catalysed by lipid-A-disaccharide synthase: L225667R_00427.
6) Lipid A disaccharide <=> 2,3,2'3'-Tetrakis(3-hydroxytetradecanoyl)-D-glucosaminyl-1,6-beta-D-glucosamine 1,4'-bisphosphate. ATP + Lipid A disaccharide <=> ADP + 2,3,2'3'-Tetrakis(3-hydroxytetradecanoyl)-D-glucosaminyl-1,6-beta-D-glucosamine 1,4'-bisphosphate (R04657, EC 2.7.1.130). Catalysed by tetraacyldisaccharide 4'-kinase: L225667R_00418.
7) 2,3,2'3'-Tetrakis(3-hydroxytetradecanoyl)-D-glucosaminyl-1,6-beta-D-glucosamine 1,4'-bisphosphate <=> 3-Deoxy-D-manno-octulosonyl-lipid IV(A). 2,3,2'3'-Tetrakis(3-hydroxytetradecanoyl)-D-glucosaminyl-1,6-beta-D-glucosamine 1,4'-bisphosphate + CMP-3-deoxy-D-manno-octulosonate <=> 3-Deoxy-D-manno-octulosonyl-lipid IV(A) + CMP (R04658, EC 2.4.99.12). Catalysed by 3-deoxy-D-manno-octulosonic-acid transferase: L225667R_00212.
8) 3-Deoxy-D-manno-octulosonyl-lipid IV(A) <=> KDO2-lipid IVA. 3-Deoxy-D-manno-octulosonyl-lipid IV(A) + CMP-3-deoxy-D-manno-octulosonate <=> KDO2-lipid IVA + CMP (R05074, EC 2.4.99.13). Catalysed by 3-deoxy-D-manno-octulosonic-acid transferase: L225667R_00212.
9) KDO2-lipid IVA <=> Lauroyl-KDO2-lipid IV(A). Dodecanoyl-[acyl-carrier protein] + KDO2-lipid IVA <=> Lauroyl-KDO2-lipid IV(A) + Acyl-carrier protein (R05146, EC 2.3.1.241). Catalysed by Kdo2-lipid IVA lauroyltransferase/acyltransferase: L225667R_00011.
10) Lauroyl-KDO2-lipid IV(A) <=> KDO2-lipid A. Reaction R05075.

## Gluconeogenesis, oxaloacetate => fructose-6P (module M00003, partly present)
1) Oxaloacetate <=> Phosphoenolpyruvate. GTP + Oxaloacetate <=> GDP + Phosphoenolpyruvate + CO2 (R00431, EC 4.1.1.32). Catalysed by phosphoenolpyruvate carboxykinase (GTP): L225667R_00752. Alternatively: ITP + Oxaloacetate <=> IDP + Phosphoenolpyruvate + CO2 (R00726, EC 4.1.1.32). Catalysed by phosphoenolpyruvate carboxykinase (GTP): L225667R_00752.
2) Phosphoenolpyruvate <=> 2-Phospho-D-glycerate. Reaction R00658 (L225667R_00617), as in step 5 of module M00002.
3) 2-Phospho-D-glycerate <=> 3-Phospho-D-glycerate. Reaction R01518 (L225667R_00764), as in step 4 of module M00002.
4) 3-Phospho-D-glycerate <=> 3-Phospho-D-glyceroyl phosphate. Reaction R01512 (L225667R_00734), as in step 3 of module M00002.
5) 3-Phospho-D-glyceroyl phosphate <=> D-Glyceraldehyde 3-phosphate. Reaction R01061 (L225667R_00534), as in step 2 of module M00002.
6) D-Glyceraldehyde 3-phosphate <=> Glycerone phosphate. Reaction R01015 (L225667R_00339), as in step 1 of module M00002.
7) Glycerone phosphate + D-Glyceraldehyde 3-phosphate <=> D-Fructose 1,6-bisphosphate. Reaction R01068 (L225667R_00219), as in step 5 of module M00165.
8) D-Fructose 1,6-bisphosphate <=> D-Fructose 6-phosphate. Reaction R00762.

## C5 isoprenoid biosynthesis, non-mevalonate pathway (module M00096, partly present)
1) D-Glyceraldehyde 3-phosphate + Pyruvate <=> 1-Deoxy-D-xylulose 5-phosphate. Pyruvate + D-Glyceraldehyde 3-phosphate <=> 1-Deoxy-D-xylulose 5-phosphate + CO2 (R05636, EC 2.2.1.7). Catalysed by 1-deoxy-D-xylulose-5-phosphate synthase: L225667R_00343.
2) 1-Deoxy-D-xylulose 5-phosphate <=> 2-C-Methyl-D-erythritol 4-phosphate. 2-C-Methyl-D-erythritol 4-phosphate + NADP+ <=> 1-Deoxy-D-xylulose 5-phosphate + NADPH + H+ (R05688, EC 1.1.1.267). Catalysed by 1-deoxy-D-xylulose-5-phosphate reductoisomerase: L225667R_00074.
3) 2-C-Methyl-D-erythritol 4-phosphate <=> 4-(Cytidine 5'-diphospho)-2-C-methyl-D-erythritol. 2-C-Methyl-D-erythritol 4-phosphate + CTP <=> 4-(Cytidine 5'-diphospho)-2-C-methyl-D-erythritol + Diphosphate (R05633, EC 2.7.7.60). Catalysed by 2-C-methyl-D-erythritol 4-phosphate cytidylyltransferase: L225667R_00484.
4) 4-(Cytidine 5'-diphospho)-2-C-methyl-D-erythritol <=> 2-Phospho-4-(cytidine 5'-diphospho)-2-C-methyl-D-erythritol. 4-(Cytidine 5'-diphospho)-2-C-methyl-D-erythritol + ATP <=> 2-Phospho-4-(cytidine 5'-diphospho)-2-C-methyl-D-erythritol + ADP (R05634, EC 2.7.1.148). Catalysed by 4-diphosphocytidyl-2-C-methyl-D-erythritol kinase: L225667R_00854.
5) 2-Phospho-4-(cytidine 5'-diphospho)-2-C-methyl-D-erythritol <=> 2-C-Methyl-D-erythritol 2,4-cyclodiphosphate. 2-Phospho-4-(cytidine 5'-diphospho)-2-C-methyl-D-erythritol <=> 2-C-Methyl-D-erythritol 2,4-cyclodiphosphate + CMP (R05637, EC 4.6.1.12). Catalysed by 2-C-methyl-D-erythritol 2,4-cyclodiphosphate synthase: L225667R_00455.
6) 2-C-Methyl-D-erythritol 2,4-cyclodiphosphate <=> 1-Hydroxy-2-methyl-2-butenyl 4-diphosphate. 2-C-Methyl-D-erythritol 2,4-cyclodiphosphate + 2 Reduced ferredoxin <=> 1-Hydroxy-2-methyl-2-butenyl 4-diphosphate + H2O + 2 Oxidized ferredoxin (R08689, EC 1.17.7.1). Catalysed by (E)-4-hydroxy-3-methylbut-2-enyl-diphosphate synthase: L225667R_00059. Alternatively: 1-Hydroxy-2-methyl-2-butenyl 4-diphosphate + H2O + Oxidized flavodoxin <=> 2-C-Methyl-D-erythritol 2,4-cyclodiphosphate + Reduced flavodoxin (R10859, EC 1.17.7.3). Catalysed by (E)-4-hydroxy-3-methylbut-2-enyl-diphosphate synthase: L225667R_00059.
7) 1-Hydroxy-2-methyl-2-butenyl 4-diphosphate <=> Isopentenyl diphosphate. 1-Hydroxy-2-methyl-2-butenyl 4-diphosphate + 2 Reduced ferredoxin + 2 H+ <=> Isopentenyl diphosphate + 2 Oxidized ferredoxin + H2O (R05884, EC 1.17.7.4). Catalysed by 4-hydroxy-3-methylbut-2-en-1-yl diphosphate reductase: L225667R_00917.
8) Isopentenyl diphosphate <=> Dimethylallyl diphosphate. Reaction R01123.

## Pimeloyl-ACP biosynthesis, BioC-BioH pathway, malonyl-ACP => pimeloyl-ACP (module M00572, partly present)
1) Malonyl-[acyl-carrier protein] <=> Malonyl-[acp] methyl ester. Reaction R09543.
2) Malonyl-[acp] methyl ester <=> 3-Ketoglutaryl-[acp] methyl ester. Malonyl-[acp] methyl ester + Malonyl-[acyl-carrier protein] <=> 3-Ketoglutaryl-[acp] methyl ester + CO2 + Acyl-carrier protein (R10115, EC 2.3.1.179). Catalysed by 3-oxoacyl-[acyl-carrier-protein] synthase II: L225667R_00820.
3) 3-Ketoglutaryl-[acp] methyl ester <=> 3-Hydroxyglutaryl-[acp] methyl ester. 3-Ketoglutaryl-[acp] methyl ester + NADPH + H+ <=> 3-Hydroxyglutaryl-[acp] methyl ester + NADP+ (R10116, EC 1.1.1.100). Catalysed by 3-oxoacyl-[acyl-carrier protein] reductase: L225667R_00243.
4) 3-Hydroxyglutaryl-[acp] methyl ester <=> Enoylglutaryl-[acp] methyl ester. 3-Hydroxyglutaryl-[acp] methyl ester <=> Enoylglutaryl-[acp] methyl ester + H2O (R10117, EC 4.2.1.59). Catalysed by 3-hydroxyacyl-[acyl-carrier-protein] dehydratase: L225667R_00561.
5) Enoylglutaryl-[acp] methyl ester <=> Glutaryl-[acp] methyl ester. Enoylglutaryl-[acp] methyl ester + NADPH + H+ <=> Glutaryl-[acp] methyl ester + NADP+ (R10118, EC 1.3.1.10). Catalysed by enoyl-[acyl-carrier protein] reductase I: L225667R_00105.
6) Glutaryl-[acp] methyl ester <=> 3-Ketopimeloyl-[acp] methyl ester. Glutaryl-[acp] methyl ester + Malonyl-[acyl-carrier protein] <=> 3-Ketopimeloyl-[acp] methyl ester + CO2 + Acyl-carrier protein (R10119, EC 2.3.1.179). Catalysed by 3-oxoacyl-[acyl-carrier-protein] synthase II: L225667R_00820.
7) 3-Ketopimeloyl-[acp] methyl ester <=> 3-Hydroxypimeloyl-[acp] methyl ester. 3-Ketopimeloyl-[acp] methyl ester + NADPH + H+ <=> 3-Hydroxypimeloyl-[acp] methyl ester + NADP+ (R10120, EC 1.1.1.100). Catalysed by 3-oxoacyl-[acyl-carrier protein] reductase: L225667R_00243.
8) 3-Hydroxypimeloyl-[acp] methyl ester <=> Enoylpimeloyl-[acp] methyl ester. 3-Hydroxypimeloyl-[acp] methyl ester <=> Enoylpimeloyl-[acp] methyl ester + H2O (R10121, EC 4.2.1.59). Catalysed by 3-hydroxyacyl-[acyl-carrier-protein] dehydratase: L225667R_00561.
9) Enoylpimeloyl-[acp] methyl ester <=> Pimeloyl-[acyl-carrier protein] methyl ester. Enoylpimeloyl-[acp] methyl ester + NADPH + H+ <=> Pimeloyl-[acyl-carrier protein] methyl ester + NADP+ (R10122, EC 1.3.1.10). Catalysed by enoyl-[acyl-carrier protein] reductase I: L225667R_00105.
10) Pimeloyl-[acyl-carrier protein] methyl ester <=> Pimeloyl-[acyl-carrier protein]. Reaction R09725.

## Heme biosynthesis, bacteria, glutamyl-tRNA => coproporphyrin III => heme (module M00926, partly present)
1) L-Glutamyl-tRNA(Glu) <=> (S)-4-Amino-5-oxopentanoate. Reaction R04109 (L225667R_00699), as in step 2 of module M00121.
2) (S)-4-Amino-5-oxopentanoate <=> 5-Aminolevulinate. Reaction R02272 (L225667R_00214), as in step 3 of module M00121.
3) 5-Aminolevulinate <=> Porphobilinogen. Reaction R00036 (L225667R_00667), as in step 4 of module M00121.
4) Porphobilinogen <=> Hydroxymethylbilane. Reaction R00084 (L225667R_00305), as in step 5 of module M00121.
5) Hydroxymethylbilane <=> Uroporphyrinogen III. Reaction R03165 (L225667R_00454), as in step 6 of module M00121.
6) Uroporphyrinogen III <=> Coproporphyrinogen III. Reaction R03197 (L225667R_00793), as in step 7 of module M00121.
7) Coproporphyrinogen III <=> Coproporphyrin III. Coproporphyrinogen III + 3 Oxygen <=> Coproporphyrin III + 3 Hydrogen peroxide (R04178, EC 1.3.3.15). Catalysed by protoporphyrinogen/coproporphyrinogen III oxidase: L225667R_00791.
8) Coproporphyrin III <=> Fe-coproporphyrin III. Fe-coproporphyrin III + 2 H+ <=> Coproporphyrin III + Fe2+ (R11329, EC 4.99.1.9). Catalysed by protoporphyrin/coproporphyrin ferrochelatase: L225667R_00512.
9) Fe-coproporphyrin III <=> Heme. Reaction R11522.

## Lysine biosynthesis, DAP aminotransferase pathway, aspartate => lysine (module M00527, partly present)
1) L-Aspartate <=> 4-Phospho-L-aspartate. ATP + L-Aspartate <=> ADP + 4-Phospho-L-aspartate (R00480, EC 2.7.2.4). Catalysed by aspartate kinase: L225667R_00377.
2) 4-Phospho-L-aspartate <=> L-Aspartate 4-semialdehyde. L-Aspartate 4-semialdehyde + Orthophosphate + NADP+ <=> 4-Phospho-L-aspartate + NADPH + H+ (R02291, EC 1.2.1.11). Catalysed by aspartate-semialdehyde dehydrogenase: L225667R_00378.
3) L-Aspartate 4-semialdehyde <=> (2S,4S)-4-Hydroxy-2,3,4,5-tetrahydrodipicolinate. L-Aspartate 4-semialdehyde + Pyruvate <=> (2S,4S)-4-Hydroxy-2,3,4,5-tetrahydrodipicolinate + H2O (R10147, EC 4.3.3.7). Catalysed by 4-hydroxy-tetrahydrodipicolinate synthase: L225667R_00376.
4) (2S,4S)-4-Hydroxy-2,3,4,5-tetrahydrodipicolinate <=> 2,3,4,5-Tetrahydrodipicolinate. 2,3,4,5-Tetrahydrodipicolinate + NAD+ + H2O <=> (2S,4S)-4-Hydroxy-2,3,4,5-tetrahydrodipicolinate + NADH + H+ (R04198, EC 1.17.1.8). Catalysed by 4-hydroxy-tetrahydrodipicolinate reductase: L225667R_00379. Alternatively: 2,3,4,5-Tetrahydrodipicolinate + NADP+ + H2O <=> (2S,4S)-4-Hydroxy-2,3,4,5-tetrahydrodipicolinate + NADPH + H+ (R04199, EC 1.17.1.8). Catalysed by 4-hydroxy-tetrahydrodipicolinate reductase: L225667R_00379.
5) 2,3,4,5-Tetrahydrodipicolinate <=> LL-2,6-Diaminoheptanedioate. LL-2,6-Diaminoheptanedioate + 2-Oxoglutarate <=> 2,3,4,5-Tetrahydrodipicolinate + L-Glutamate + H2O (R07613, EC 2.6.1.83). Catalysed by LL-diaminopimelate aminotransferase: L225667R_00406.
6) LL-2,6-Diaminoheptanedioate <=> meso-2,6-Diaminoheptanedioate (R02735, EC 5.1.1.7). Catalysed by diaminopimelate epimerase: L225667R_00451.
7) meso-2,6-Diaminoheptanedioate <=> L-Lysine. Reaction R00451.

## Pyrimidine deoxyribonucleotide biosynthesis, UDP => dTTP (module M00938, partly present)
1) UDP <=> dUDP. Reaction R02018 (L225667R_00881, L225667R_00882), as in step 7 of module M00053.
2) dUDP <=> dUTP. Reaction R02331 (L225667R_00528), as in step 8 of module M00053.
3) dUTP <=> dUMP. dUTP + H2O <=> dUMP + Diphosphate (R02100, EC 3.6.1.23). Catalysed by dUTP diphosphatase: L225667R_00298.
4) dUMP <=> dTMP. Reaction R02101 or R06613.
5) dTMP <=> dTDP. ATP + dTMP <=> ADP + dTDP (R02094, EC 2.7.4.9). Catalysed by dTMP kinase: L225667R_00190.
6) dTDP <=> dTTP. ATP + dTDP <=> ADP + dTTP (R02093, EC 2.7.4.6). Catalysed by nucleoside-diphosphate kinase: L225667R_00528.

## Adenine ribonucleotide degradation, AMP => Urate (module M00958, partly present)
1) AMP <=> IMP. Reaction R00181.
2) IMP <=> Inosine. IMP + H2O <=> Inosine + Orthophosphate (R01126, EC 3.1.3.5). Catalysed by 5'/3'-nucleotidase: L225667R_00222.
3) From the substrate of step 1: AMP <=> Adenosine. AMP + H2O <=> Adenosine + Orthophosphate (R00183, EC 3.1.3.5). Catalysed by 5'/3'-nucleotidase: L225667R_00222.
4) Adenosine <=> Inosine. Adenosine + H2O <=> Inosine + Ammonia (R01560, EC 3.5.4.4). Catalysed by purine-nucleoside/S-methyl-5'-thioadenosine phosphorylase / adenosine deaminase: L225667R_00058.
5) Inosine <=> Hypoxanthine. Inosine + Orthophosphate <=> Hypoxanthine + alpha-D-Ribose 1-phosphate (R01863, EC 2.4.2.1). Catalysed by purine-nucleoside/S-methyl-5'-thioadenosine phosphorylase / adenosine deaminase: L225667R_00058.
6) Hypoxanthine <=> Xanthine. Reaction R01768 or R01769.
7) Xanthine <=> Urate. Reaction R02103 or R02107.

## C10-C20 isoprenoid biosynthesis, bacteria (module M00364, partly present)
1) Dimethylallyl diphosphate + Isopentenyl diphosphate <=> Geranyl diphosphate. Dimethylallyl diphosphate + Isopentenyl diphosphate <=> Diphosphate + Geranyl diphosphate (R01658, EC 2.5.1.1). Catalysed by geranylgeranyl diphosphate synthase, type II: L225667R_00661.
2) Geranyl diphosphate + Isopentenyl diphosphate <=> trans,trans-Farnesyl diphosphate. Geranyl diphosphate + Isopentenyl diphosphate <=> Diphosphate + trans,trans-Farnesyl diphosphate (R02003, EC 2.5.1.10). Catalysed by geranylgeranyl diphosphate synthase, type II: L225667R_00661.
3) trans,trans-Farnesyl diphosphate + Isopentenyl diphosphate <=> Geranylgeranyl diphosphate. trans,trans-Farnesyl diphosphate + Isopentenyl diphosphate <=> Diphosphate + Geranylgeranyl diphosphate (R02061, EC 2.5.1.29). Catalysed by geranylgeranyl diphosphate synthase, type II: L225667R_00661.

## CMP-KDO biosynthesis, ribulose-5P => CMP-KDO (module M00063, partly present)
1) D-Ribulose 5-phosphate <=> D-Arabinose 5-phosphate. D-Arabinose 5-phosphate <=> D-Ribulose 5-phosphate (R01530, EC 5.3.1.13). Catalysed by arabinose-5-phosphate isomerase: L225667R_00415.
2) D-Arabinose 5-phosphate <=> 3-Deoxy-D-manno-octulosonate 8-phosphate. 3-Deoxy-D-manno-octulosonate 8-phosphate + Orthophosphate <=> Phosphoenolpyruvate + D-Arabinose 5-phosphate + H2O (R03254, EC 2.5.1.55). Catalysed by 2-dehydro-3-deoxyphosphooctonate aldolase (KDO 8-P synthase): L225667R_00691.
3) 3-Deoxy-D-manno-octulosonate 8-phosphate <=> 3-Deoxy-D-manno-octulosonate. Reaction R03350.
4) 3-Deoxy-D-manno-octulosonate <=> CMP-3-deoxy-D-manno-octulosonate. CTP + 3-Deoxy-D-manno-octulosonate <=> Diphosphate + CMP-3-deoxy-D-manno-octulosonate (R03351, EC 2.7.7.38). Catalysed by 3-deoxy-manno-octulosonate cytidylyltransferase (CMP-KDO synthetase): L225667R_00184.

## C1-unit interconversion, prokaryotes (module M00140, partly present)
1) Tetrahydrofolate <=> 5,10-Methylenetetrahydrofolate. 5,10-Methylenetetrahydrofolate + Glycine + H2O <=> Tetrahydrofolate + L-Serine (R00945, EC 2.1.2.1). Catalysed by glycine hydroxymethyltransferase: L225667R_00453.
2) 5,10-Methylenetetrahydrofolate <=> 5,10-Methenyltetrahydrofolate. 5,10-Methylenetetrahydrofolate + NADP+ <=> 5,10-Methenyltetrahydrofolate + NADPH (R01220, EC 1.5.1.5). Catalysed by methylenetetrahydrofolate dehydrogenase (NADP+) / methenyltetrahydrofolate cyclohydrolase: L225667R_00081.
3) 5,10-Methenyltetrahydrofolate <=> 10-Formyltetrahydrofolate. 5,10-Methenyltetrahydrofolate + H2O <=> 10-Formyltetrahydrofolate + H+ (R01655, EC 3.5.4.9). Catalysed by methylenetetrahydrofolate dehydrogenase (NADP+) / methenyltetrahydrofolate cyclohydrolase: L225667R_00081.
4) 10-Formyltetrahydrofolate <=> Tetrahydrofolate. Reaction R00943.

## Adenine ribonucleotide biosynthesis, IMP => ADP,ATP (module M00049, partly present)
1) IMP <=> N6-(1,2-Dicarboxyethyl)-AMP. Reaction R01135.
2) N6-(1,2-Dicarboxyethyl)-AMP <=> AMP. Reaction R01083.
3) AMP <=> ADP. ATP + AMP <=> 2 ADP (R00127, EC 2.7.4.3). Catalysed by adenylate kinase: L225667R_00130.
4) ADP <=> ATP. ATP + NDP <=> ADP + Nucleoside triphosphate (R00331, EC 2.7.4.6). Catalysed by nucleoside-diphosphate kinase: L225667R_00528.

## Guanine ribonucleotide biosynthesis, IMP => GDP,GTP (module M00050, partly present)
1) IMP <=> Xanthosine 5'-phosphate. Reaction R01130.
2) Xanthosine 5'-phosphate <=> GMP. Reaction R01230 or R01231.
3) GMP <=> GDP. ATP + GMP <=> ADP + GDP (R00332, EC 2.7.4.8). Catalysed by guanylate kinase: L225667R_00032.
4) GDP <=> GTP. ATP + GDP <=> ADP + GTP (R00330, EC 2.7.4.6). Catalysed by nucleoside-diphosphate kinase: L225667R_00528.

## Triacylglycerol biosynthesis (module M00089, partly present)
1) sn-Glycerol 3-phosphate <=> 1-Acyl-sn-glycerol 3-phosphate. sn-Glycerol 3-phosphate + Acyl-CoA <=> 1-Acyl-sn-glycerol 3-phosphate + CoA (R00851, EC 2.3.1.15). Catalysed by glycerol-3-phosphate O-acyltransferase: L225667R_00858.
2) 1-Acyl-sn-glycerol 3-phosphate <=> Phosphatidate. Phosphatidate + CoA <=> 1-Acyl-sn-glycerol 3-phosphate + Acyl-CoA (R02241, EC 2.3.1.51). Catalysed by 1-acyl-sn-glycerol-3-phosphate acyltransferase: L225667R_00475, L225667R_00825.
3) Phosphatidate <=> 1,2-Diacyl-sn-glycerol. Reaction R02239.
4) 1,2-Diacyl-sn-glycerol <=> Triacylglycerol. Reaction R02251.

## Lipoic acid biosynthesis, plants and bacteria, octanoyl-ACP => dihydrolipoyl-E2/H (module M00881, partly present)
1) Octanoyl-[acp] <=> [Lipoyl-carrier protein E2]-N6-octanoyl-L-lysine. Reaction R12427.
2) [Lipoyl-carrier protein E2]-N6-octanoyl-L-lysine <=> Enzyme N6-(dihydrolipoyl)lysine. [Lipoyl-carrier protein E2]-N6-octanoyl-L-lysine + [Fe-S] cluster scaffold protein carrying a [4Fe-4S]2+ cluster + 2 S-Adenosyl-L-methionine + 2 Reduced [2Fe-2S] ferredoxin + 8 H+ <=> Enzyme N6-(dihydrolipoyl)lysine + [Fe-S] cluster scaffold protein + 2 Hydrogen sulfide + 4 Fe2+ + 2 L-Methionine + 2 5'-Deoxyadenosine + 2 Oxidized [2Fe-2S] ferredoxin (R12423, EC 2.8.1.8). Catalysed by lipoyl synthase: L225667R_00588.
3) From the substrate of step 1: Octanoyl-[acp] <=> [Glycine cleavage system H]-N6-octanoyl-L-lysine. Reaction R12428.
4) [Glycine cleavage system H]-N6-octanoyl-L-lysine <=> Dihydrolipoylprotein. [Glycine cleavage system H]-N6-octanoyl-L-lysine + [Fe-S] cluster scaffold protein carrying a [4Fe-4S]2+ cluster + 2 S-Adenosyl-L-methionine + 2 Reduced [2Fe-2S] ferredoxin + 8 H+ <=> Dihydrolipoylprotein + [Fe-S] cluster scaffold protein + 2 Hydrogen sulfide + 4 Fe2+ + 2 L-Methionine + 2 5'-Deoxyadenosine + 2 Oxidized [2Fe-2S] ferredoxin (R12424, EC 2.8.1.8). Catalysed by lipoyl synthase: L225667R_00588.

## Guanine ribonucleotide degradation, GMP => Urate (module M00959, partly present)
1) GMP <=> Guanosine. GMP + H2O <=> Guanosine + Orthophosphate (R01227, EC 3.1.3.5). Catalysed by 5'/3'-nucleotidase: L225667R_00222.
2) Guanosine <=> Guanine. Guanosine + Orthophosphate <=> Guanine + alpha-D-Ribose 1-phosphate (R02147, EC 2.4.2.1). Catalysed by purine-nucleoside/S-methyl-5'-thioadenosine phosphorylase / adenosine deaminase: L225667R_00058.
3) Guanine <=> Xanthine. Reaction R01676.
4) Xanthine <=> Urate. Reaction R02103 or R02107.

## Further reactions
* 5'-Methylthioadenosine <=> S-Methyl-5-thio-D-ribose 1-phosphate. 5'-Methylthioadenosine + Orthophosphate <=> Adenine + S-Methyl-5-thio-D-ribose 1-phosphate (R01402, EC 2.4.2.28). Catalysed by purine-nucleoside/S-methyl-5'-thioadenosine phosphorylase / adenosine deaminase: L225667R_00058.
* trans-Anhydromevalonate 5-phosphate <=> Isopentenyl phosphate. trans-Anhydromevalonate 5-phosphate <=> Isopentenyl phosphate + CO2 (R12895, EC 4.1.1.126). Catalysed by flavin prenyltransferase: L225667R_00224.
* D-Fructose 6-phosphate <=> D-Fructose 1,6-bisphosphate. ATP + D-Fructose 6-phosphate <=> ADP + D-Fructose 1,6-bisphosphate (R00756, EC 2.7.1.11). Catalysed by 6-phosphofructokinase 1: L225667R_00207.
* Glycine <=> Ammonia. Glycine + Tetrahydrofolate + NAD+ <=> 5,10-Methylenetetrahydrofolate + Ammonia + CO2 + NADH + H+ (R01221, EC 1.4.1.27). Catalysed by dihydrolipoyl dehydrogenase: L225667R_00587; glycine cleavage system H protein: L225667R_00288.
* Demethylmenaquinol <=> Menaquinol. Demethylmenaquinol + S-Adenosyl-L-methionine <=> Menaquinol + S-Adenosyl-L-homocysteine (R09736, EC 2.1.1.163). Catalysed by demethylmenaquinone methyltransferase / 2-methoxy-6-polyprenyl-1,4-benzoquinol methylase: L225667R_00449.
* 4-Hydroxybenzoate + all-trans-Polyprenyl diphosphate <=> 4-Hydroxy-3-polyprenylbenzoate. all-trans-Polyprenyl diphosphate + 4-Hydroxybenzoate <=> 4-Hydroxy-3-polyprenylbenzoate + Diphosphate (R05000, EC 2.5.1.39). Catalysed by 4-hydroxybenzoate polyprenyltransferase: L225667R_00223.
* 4-Hydroxy-3-polyprenylbenzoate <=> 2-Polyprenylphenol. 2-Polyprenylphenol + CO2 <=> 4-Hydroxy-3-polyprenylbenzoate (R04985, EC 4.1.1.98). Catalysed by flavin prenyltransferase: L225667R_00224.
* 2-Methoxy-6-all-trans-polyprenyl-1,4-benzoquinol <=> 5-Methoxy-2-methyl-3-(all-trans-polyprenyl)benzene-1,4-diol. S-Adenosyl-L-methionine + 2-Methoxy-6-all-trans-polyprenyl-1,4-benzoquinol <=> S-Adenosyl-L-homocysteine + 5-Methoxy-2-methyl-3-(all-trans-polyprenyl)benzene-1,4-diol (R09737, EC 2.1.1.201). Catalysed by demethylmenaquinone methyltransferase / 2-methoxy-6-polyprenyl-1,4-benzoquinol methylase: L225667R_00449.
* 4-Methyl-2-oxopentanoate + Thiamin diphosphate <=> 3-Methyl-1-hydroxybutyl-ThPP + CO2 (R07601, EC 1.2.4.4). Catalysed by 2-oxoisovalerate dehydrogenase E1 component: L225667R_00353.
* 3-Methyl-1-hydroxybutyl-ThPP + Enzyme N6-(lipoyl)lysine <=> [Dihydrolipoyllysine-residue (2-methylpropanoyl)transferase] S-(3-methylbutanoyl)dihydrolipoyllysine + Thiamin diphosphate (R07602, EC 1.2.4.4). Catalysed by 2-oxoisovalerate dehydrogenase E1 component: L225667R_00353.
* D-Mannose 6-phosphate <=> D-Mannose 1-phosphate (R01818, EC 5.4.2.8). Catalysed by phosphomannomutase: L225667R_00301.
* Oxaloacetate <=> L-Aspartate. L-Aspartate + 2-Oxoglutarate <=> Oxaloacetate + L-Glutamate (R00355, EC 2.6.1.1). Catalysed by aspartate aminotransferase: L225667R_00672.
* Indoleglycerol phosphate <=> Indole. Indoleglycerol phosphate <=> Indole + D-Glyceraldehyde 3-phosphate (R02340, EC 4.2.1.20). Catalysed by tryptophan synthase alpha chain: L225667R_00172; tryptophan synthase beta chain: L225667R_00171.
* Pimeloyl-[acyl-carrier protein] <=> 8-Amino-7-oxononanoate. Pimeloyl-[acyl-carrier protein] + L-Alanine <=> 8-Amino-7-oxononanoate + Acyl-carrier protein + CO2 (R10124, EC 2.3.1.47). Catalysed by 8-amino-7-oxononanoate synthase: L225667R_00827.
* Pimeloyl-CoA <=> 8-Amino-7-oxononanoate. Pimeloyl-CoA + L-Alanine <=> 8-Amino-7-oxononanoate + CoA + CO2 (R03210, EC 2.3.1.47). Catalysed by 8-amino-7-oxononanoate synthase: L225667R_00827.
* Starch <=> Maltodextrin. Starch + n H2O <=> (n+1) Maltodextrin (R11261, EC 3.2.1.68). Catalysed by isoamylase: L225667R_00044.
* 3-[(1-Carboxyvinyl)oxy]benzoate <=> 6-Amino-6-deoxyfutalosine. S-Adenosyl-L-methionine + 3-[(1-Carboxyvinyl)oxy]benzoate + H2O <=> 6-Amino-6-deoxyfutalosine + L-Methionine + HCO3- (R10667, EC 2.5.1.120). Catalysed by aminodeoxyfutalosine synthase: L225667R_00447.
* Dehypoxanthine futalosine <=> Cyclic dehypoxanthine futalosine. Dehypoxanthine futalosine + S-Adenosyl-L-methionine <=> Cyclic dehypoxanthine futalosine + 5'-Deoxyadenosine + L-Methionine (R08588, EC 1.21.98.1). Catalysed by cyclic dehypoxanthinyl futalosine synthase: L225667R_00817.
* Indoleglycerol phosphate <=> L-Tryptophan. L-Serine + Indoleglycerol phosphate <=> L-Tryptophan + D-Glyceraldehyde 3-phosphate + H2O (R02722, EC 4.2.1.20). Catalysed by tryptophan synthase alpha chain: L225667R_00172; tryptophan synthase beta chain: L225667R_00171.
* (2R)-3-Sulfolactate <=> 3-Sulfopyruvate. (2R)-3-Sulfolactate + NAD+ <=> 3-Sulfopyruvate + NADH + H+ (R07136, EC 1.1.1.37). Catalysed by malate dehydrogenase: L225667R_00391.
